# Sulfur cycle - Candidatus Mycalebacterium zealandia
KEGG pathway mzl01320
Organism: Candidatus Mycalebacterium zealandia (Prokaryotes > Bacteria > Thermodesulfobacteriota > Mycalebacterium)
Derived from the reference map by orthology, which does not show that the pathway is active here.
Only part of this genome's gene assignments is listed here.
Class: Pathway map

Sulfur is one of the six most common chemical elements CHNOPS that constitute living organisms. This map shows a biogeochemical cycle of sulfur compounds and how different microorganisms are responsible for chemical transformations under different environments including atmospheric, hydrospheric and lithospheric environments. Details of chemical reactions and responsible enzymes are shown in map00920 for Sulfur metabolism. Here chemical transformations are represented by KEGG modules, including sulfur reduction from elemental sulfur to hydrogen sulfide by sulfur-reducing bacteria and archaea, sulfide oxidation from hydrogen sulfide to elemental sulfur by sulfur-oxidizing phototrophs, sulfur oxidataion from thiosulfate to sulfate by sulfur-oxidizing chemotrophs, dissimilatory sulfate reduction by sulfate-reducing bacteria and archaea, and assimilatory sulfate reduction by both prokaryotes and eukaryotes excluding animals.

## Reactions
Adenylyl sulfate => 3'-Phosphoadenylyl sulfate. ATP + Adenylyl sulfate <=> ADP + 3'-Phosphoadenylyl sulfate (R00509, EC 2.7.1.25). Catalysed by adenylylsulfate kinase: cysC (GKS04_03660).
